A KEGG organism pathway
Organism: Escherichia coli W (Prokaryotes > Bacteria > Enterobacteria > Escherichia)
The steps and any description are KEGG's general ones. This genome's genes are matched to them by orthology.

Reaction sequence 1:
1) L-Glutamine => Carbamoyl phosphate. 2 ATP + L-Glutamine + HCO3- + H2O <=> 2 ADP + Orthophosphate + L-Glutamate + Carbamoyl phosphate (R00575, EC 6.3.5.5). Catalysed by carbamoyl-phosphate synthase large subunit: carB (WFL_00165); carbamoyl-phosphate synthase small subunit: carA (WFL_00160).
2) Carbamoyl phosphate => N-Carbamoyl-L-aspartate. Carbamoyl phosphate + L-Aspartate <=> Orthophosphate + N-Carbamoyl-L-aspartate (R01397, EC 2.1.3.2). Catalysed by aspartate carbamoyltransferase catalytic subunit: pyrB (WFL_22420); aspartate carbamoyltransferase regulatory subunit: pyrI (WFL_22415).
3) N-Carbamoyl-L-aspartate <=> (S)-Dihydroorotate. (S)-Dihydroorotate + H2O <=> N-Carbamoyl-L-aspartate (R01993, EC 3.5.2.3). Catalysed by dihydroorotase: pyrC (WFL_05705).
4) (S)-Dihydroorotate <=> Orotate. (S)-Dihydroorotate + Quinone <=> Orotate + Hydroquinone (R01868, EC 1.3.5.2). Catalysed by dihydroorotate dehydrogenase: pyrD (WFL_05140).
5) Orotate + 5-Phospho-alpha-D-ribose 1-diphosphate <=> Orotidine 5'-phosphate. Orotidine 5'-phosphate + Diphosphate <=> Orotate + 5-Phospho-alpha-D-ribose 1-diphosphate (R01870, EC 2.4.2.10). Catalysed by orotate phosphoribosyltransferase: pyrE (WFL_19150).
6) Orotidine 5'-phosphate => UMP. Orotidine 5'-phosphate <=> UMP + CO2 (R00965, EC 4.1.1.23). Catalysed by orotidine-5'-phosphate decarboxylase: pyrF (WFL_06700).

Reaction sequence 2:
1) UDP => dUDP. dUDP + Thioredoxin disulfide + H2O <=> Thioredoxin + UDP (R02018, EC 1.17.4.1). Catalysed by ribonucleoside-diphosphate reductase alpha chain: nrdA (WFL_11885), nrdE (WFL_14035); ribonucleoside-diphosphate reductase beta chain: nrdB (WFL_11890), nrdF (WFL_14040).
2) dUDP <=> dUTP. ATP + dUDP <=> ADP + dUTP (R02331, EC 2.7.4.6). Catalysed by nucleoside-diphosphate kinase: ndk (WFL_13435).
3) dUTP => dUMP. dUTP + H2O <=> dUMP + Diphosphate (R02100, EC 3.6.1.23). Catalysed by dUTP diphosphatase: dut (WFL_19140).
4) dUMP => dTMP. dUMP + 5,10-Methylenetetrahydrofolate <=> Dihydrofolate + dTMP (R02101, EC 2.1.1.45). Catalysed by thymidylate synthase: thyA (WFL_14990).
5) dTMP => dTDP. ATP + dTMP <=> ADP + dTDP (R02094, EC 2.7.4.9). Catalysed by dTMP kinase: tmk (WFL_05890).
6) dTDP <=> dTTP. ATP + dTDP <=> ADP + dTTP (R02093, EC 2.7.4.6). Catalysed by nucleoside-diphosphate kinase: ndk.

Reaction sequence 3:
1) UMP <=> UDP. ATP + UMP <=> ADP + UDP (R00158, EC 2.7.4.22). Catalysed by uridylate kinase: pyrH (WFL_00825).
2) UDP <=> UTP. ATP + UDP <=> ADP + UTP (R00156, EC 2.7.4.6). Catalysed by nucleoside-diphosphate kinase: ndk.
3) UTP => CTP. ATP + UTP + Ammonia <=> ADP + Orthophosphate + CTP (R00571, EC 6.3.4.2). Catalysed by CTP synthase: pyrG (WFL_14595). Alternatively: ATP + UTP + L-Glutamine + H2O <=> ADP + Orthophosphate + CTP + L-Glutamate (R00573, EC 6.3.4.2). Catalysed by CTP synthase: pyrG.
4) CTP <=> CDP. ATP + CDP <=> ADP + CTP (R00570, EC 2.7.4.6). Catalysed by nucleoside-diphosphate kinase: ndk.

Reaction sequence 4:
1) Uracil => (Z)-3-Ureidoacrylate peracid. Uracil + Reduced FMN + Oxygen <=> (Z)-3-Ureidoacrylate peracid + FMN (R09936, EC 1.14.99.46). Catalysed by pyrimidine oxygenase: rutA (WFL_05475); flavin reductase: rutF (WFL_05450).
2) (Z)-3-Ureidoacrylate peracid => (Z)-3-Peroxyaminoacrylate. (Z)-3-Ureidoacrylate peracid + H2O <=> (Z)-3-Peroxyaminoacrylate + Carbamate (R09947, EC 3.5.1.110). Catalysed by ureidoacrylate peracid hydrolase: rutB (WFL_05470).
3) (Z)-3-Peroxyaminoacrylate <=> Aminoacrylate (R09982). Catalysed by aminoacrylate peracid reductase: WFL_05465.
4) Aminoacrylate => 3-Oxopropanoate. Aminoacrylate + H2O <=> 3-Oxopropanoate + Ammonia (R09983, EC 3.5.1.-). Catalysed by aminoacrylate hydrolase: rutD (WFL_05460).
5) 3-Oxopropanoate => 3-Hydroxypropanoate. 3-Hydroxypropanoate + NADP+ <=> 3-Oxopropanoate + NADPH + H+ (R09289, EC 1.1.1.-). Catalysed by 3-hydroxypropanoate dehydrogenase: rutE (WFL_05455); 3-hydroxy acid dehydrogenase / malonic semialdehyde reductase: ydfG (WFL_08205).

Reaction sequence 5:
1) ADP => dADP. dADP + Thioredoxin disulfide + H2O <=> Thioredoxin + ADP (R02017, EC 1.17.4.1). Catalysed by ribonucleoside-diphosphate reductase alpha chain: nrdA, nrdE; ribonucleoside-diphosphate reductase beta chain: nrdB, nrdF.
2) dADP => dATP. ATP + dADP <=> ADP + dATP (R01137, EC 2.7.4.6). Catalysed by nucleoside-diphosphate kinase: ndk.
3) New starting compound: GDP => dGDP. dGDP + Thioredoxin disulfide + H2O <=> GDP + Thioredoxin (R02019, EC 1.17.4.1). Catalysed by ribonucleoside-diphosphate reductase alpha chain: nrdA, nrdE; ribonucleoside-diphosphate reductase beta chain: nrdB, nrdF.
4) dGDP => dGTP. ATP + dGDP <=> ADP + dGTP (R01857, EC 2.7.4.6). Catalysed by nucleoside-diphosphate kinase: ndk.
5) New starting compound: CDP => dCDP. dCDP + Thioredoxin disulfide + H2O <=> Thioredoxin + CDP (R02024, EC 1.17.4.1). Catalysed by ribonucleoside-diphosphate reductase alpha chain: nrdA, nrdE; ribonucleoside-diphosphate reductase beta chain: nrdB, nrdF.
6) dCDP <=> dCTP. ATP + dCDP <=> ADP + dCTP (R02326, EC 2.7.4.6). Catalysed by nucleoside-diphosphate kinase: ndk.
7) New starting compound: UDP => dUDP. Reaction R02018 (nrdA, nrdE, nrdB, nrdF), as in step 1 of reaction sequence 2.
8) dUDP <=> dUTP. Reaction R02331 (ndk), as in step 2 of reaction sequence 2.

Reaction sequence 6 (genes listed for only part of it):
1) Uracil <=> 5,6-Dihydrouracil. 5,6-Dihydrouracil + NAD+ <=> Uracil + NADH + H+ (R00977, EC 1.3.1.1). Catalysed by dihydropyrimidine dehydrogenase (NAD+) subunit PreT: yeiT (WFL_11480); dihydropyrimidine dehydrogenase (NAD+) subunit PreA: yeiA (WFL_11485).
2) 5,6-Dihydrouracil <=> 3-Ureidopropionate. 5,6-Dihydrouracil + H2O <=> 3-Ureidopropionate (R02269, EC 3.5.2.2). Catalysed by dihydropyrimidinase: hyuA (WFL_15265).
3) 3-Ureidopropionate => beta-Alanine. Reaction R00905. No gene is listed for this step.
4) New starting compound: Thymine <=> (R)-5,6-Dihydrothymine. (R)-5,6-Dihydrothymine + NAD+ <=> Thymine + NADH + H+ (R11026, EC 1.3.1.1). Catalysed by dihydropyrimidine dehydrogenase (NAD+) subunit PreT: yeiT; dihydropyrimidine dehydrogenase (NAD+) subunit PreA: yeiA.
5) (R)-5,6-Dihydrothymine <=> (R)-3-Ureidoisobutyrate. (R)-5,6-Dihydrothymine + H2O <=> (R)-3-Ureidoisobutyrate (R03055, EC 3.5.2.2). Catalysed by dihydropyrimidinase: hyuA.
6) (R)-3-Ureidoisobutyrate => (R)-3-Amino-2-methylpropanoate. Reaction R04666. No gene is listed for this step.

Further reactions:
  Uracil => UMP. UMP + Diphosphate <=> Uracil + 5-Phospho-alpha-D-ribose 1-diphosphate (R00966, EC 2.4.2.9). Catalysed by uracil phosphoribosyltransferase: upp (WFL_13330).
  UMP => Uridine. UMP + H2O <=> Uridine + Orthophosphate (R00963, EC 3.1.3.5, 3.1.3.-). Catalysed by 5'-nucleotidase: WFL_22560; 5'-nucleotidase: nagD (WFL_03575); 5'/3'-nucleotidase: surE (WFL_14405); pyrimidine 5'-nucleotidase: yjjG (WFL_23055); 5'-nucleotidase / UDP-sugar diphosphatase: ushA (WFL_02740).
  Uridine => UMP. ATP + Uridine <=> ADP + UMP (R00964, EC 2.7.1.48). Catalysed by uridine kinase: udk (WFL_10900).
  Uracil <=> Pseudouridine 5'-phosphate. Uracil + D-Ribose 5-phosphate <=> Pseudouridine 5'-phosphate + H2O (R01055, EC 4.2.1.70). Catalysed by pseudouridylate synthase: WFL_11575.
  UMP => Uracil. UMP + H2O <=> Uracil + D-Ribose 5-phosphate (R12955, EC 3.2.2.10). Catalysed by pyrimidine/purine-5'-nucleotide nucleosidase: WFL_14680.
  Uridine => UMP. UTP + Uridine <=> UDP + UMP (R00967). Catalysed by uridine kinase: udk.
  Uridine => UMP. GTP + Uridine <=> GDP + UMP (R00968, EC 2.7.1.48). Catalysed by uridine kinase: udk.
  Uridine => UMP. ITP + Uridine <=> IDP + UMP (R00970). Catalysed by uridine kinase: udk.
  Uridine => Uracil. Uridine + H2O <=> Uracil + D-Ribose (R01080, EC 3.2.2.8). Catalysed by pyrimidine-specific ribonucleoside hydrolase: rihA (WFL_03505); ribosylpyrimidine nucleosidase: rihB (WFL_11560); non-specific riboncleoside hydrolase: rihC (WFL_00150).
  Uridine <=> Uracil. Uridine + Orthophosphate <=> Uracil + alpha-D-Ribose 1-phosphate (R01876, EC 2.4.2.2, 2.4.2.3). Catalysed by uridine phosphorylase: udp (WFL_20160); purine/pyrimidine-nucleoside phosphorylase: WFL_02275.
  Uridine => UMP. dGTP + Uridine <=> dGDP + UMP (R01880). Catalysed by uridine kinase: udk.
  Uridine => UMP. dTTP + Uridine <=> dTDP + UMP (R02097). Catalysed by uridine kinase: udk.
  Uridine => UMP. dCTP + Uridine <=> dCDP + UMP (R02327). Catalysed by uridine kinase: udk.
  Uridine => UMP. dUTP + Uridine <=> dUDP + UMP (R02332). Catalysed by uridine kinase: udk.
  dUMP => dUDP. ATP + dUMP <=> ADP + dUDP (R02098, EC 2.7.4.9). Catalysed by dTMP kinase: tmk.
  dUMP => Deoxyuridine. dUMP + H2O <=> Deoxyuridine + Orthophosphate (R02102, EC 3.1.3.5, 3.1.3.89, 3.1.3.-). Catalysed by 5'-nucleotidase: WFL_22560; 5'-nucleotidase: nagD; 5'/3'-nucleotidase: surE; 5'-deoxynucleotidase: yfbR (WFL_12135); pyrimidine 5'-nucleotidase: yjjG; 5'-nucleotidase / UDP-sugar diphosphatase: ushA.
  Deoxyuridine => dUMP. ATP + Deoxyuridine <=> ADP + dUMP (R02099, EC 2.7.1.21). Catalysed by thymidine kinase: tdk (WFL_06490).
  Deoxyuridine <=> Uracil. Deoxyuridine + Orthophosphate <=> Uracil + 2-Deoxy-D-ribose 1-phosphate (R02484, EC 2.4.2.3, 2.4.2.4). Catalysed by uridine phosphorylase: udp; thymidine phosphorylase: deoA (WFL_23105).
  dTMP => Thymidine. dTMP + H2O <=> Thymidine + Orthophosphate (R01569, EC 3.1.3.5, 3.1.3.89, 3.1.3.-). Catalysed by 5'-nucleotidase: WFL_22560; 5'-nucleotidase: nagD; 5'/3'-nucleotidase: surE; 5'-deoxynucleotidase: yfbR; pyrimidine 5'-nucleotidase: yjjG; 5'-nucleotidase / UDP-sugar diphosphatase: ushA.
  Thymidine => dTMP. ATP + Thymidine <=> ADP + dTMP (R01567, EC 2.7.1.21). Catalysed by thymidine kinase: tdk.
  dTMP => Thymine. dTMP + H2O <=> Thymine + 2-Deoxy-D-ribose 1-phosphate (R12956, EC 3.2.2.10). Catalysed by pyrimidine/purine-5'-nucleotide nucleosidase: WFL_14680.
  Thymidine <=> Thymine + 2-Deoxy-D-ribose 1-phosphate. Thymidine + Orthophosphate <=> Thymine + 2-Deoxy-D-ribose 1-phosphate (R01570, EC 2.4.2.2, 2.4.2.4). Catalysed by thymidine phosphorylase: deoA; purine/pyrimidine-nucleoside phosphorylase: WFL_02275.
  dTTP => dTMP. dTTP + H2O <=> dTMP + Diphosphate (R11323, EC 3.6.1.9, 3.6.1.-). Catalysed by nucleoside triphosphate diphosphatase: mazG (WFL_14600); nucleoside triphosphate pyrophosphatase: yhdE (WFL_17190).
  Ureidoacrylate => Aminoacrylate + Carbamate. Ureidoacrylate + H2O <=> Aminoacrylate + Carbamate (R09980, EC 3.5.1.110). Catalysed by ureidoacrylate peracid hydrolase: rutB.
  UTP => UMP. UTP + H2O <=> UMP + Diphosphate (R00662, EC 3.6.1.9, 3.6.1.-). Catalysed by nucleoside triphosphate diphosphatase: mazG; nucleoside triphosphate pyrophosphatase: yhdE; UTP pyrophosphatase: WFL_16380.
  UTP => dUTP. UTP + Formate <=> dUTP + CO2 + H2O (R11635, EC 1.1.98.6). Catalysed by ribonucleoside-triphosphate reductase (formate): nrdD (WFL_22385).
  CTP => CMP. CTP + H2O <=> CMP + Diphosphate (R00515, EC 3.6.1.65, 3.6.1.9, 3.6.1.-). Catalysed by nucleoside triphosphate diphosphatase: mazG; nucleoside triphosphate pyrophosphatase: yhdE; (d)CTP diphosphatase: nudG (WFL_09460).
  CMP => Cytosine. CMP + H2O <=> Cytosine + D-Ribose 5-phosphate (R00510, EC 3.2.2.10). Catalysed by pyrimidine/purine-5'-nucleotide nucleosidase: WFL_14680.
  Cytosine => Uracil. Cytosine + H2O <=> Uracil + Ammonia (R00974, EC 3.5.4.1). Catalysed by cytosine/creatinine deaminase: codA (WFL_02040).
  Cytosine <=> Cytidine. Cytidine + Orthophosphate <=> Cytosine + alpha-D-Ribose 1-phosphate (R02296, EC 2.4.2.2). Catalysed by purine/pyrimidine-nucleoside phosphorylase: WFL_02275.
  Cytidine => CMP. ATP + Cytidine <=> ADP + CMP (R00513, EC 2.7.1.48). Catalysed by uridine kinase: udk.
  CMP => Cytidine. CMP + H2O <=> Cytidine + Orthophosphate (R00511, EC 3.1.3.5, 3.1.3.-). Catalysed by 5'-nucleotidase: WFL_22560; 5'-nucleotidase: nagD; 5'/3'-nucleotidase: surE; pyrimidine 5'-nucleotidase: yjjG; 5'-nucleotidase / UDP-sugar diphosphatase: ushA.
  Cytidine => CMP. UTP + Cytidine <=> UDP + CMP (R00516). Catalysed by uridine kinase: udk.
  CMP <=> CDP. ATP + CMP <=> ADP + CDP (R00512, EC 2.7.4.25). Catalysed by CMP/dCMP kinase: cmk (WFL_04960).
  dCTP => dCMP. dCTP + H2O <=> dCMP + Diphosphate (R01668, EC 3.6.1.65). Catalysed by (d)CTP diphosphatase: nudG.
  dCMP => Deoxycytidine. dCMP + H2O <=> Deoxycytidine + Orthophosphate (R01664, EC 3.1.3.5, 3.1.3.89, 3.1.3.-). Catalysed by 5'-nucleotidase: WFL_22560; 5'-nucleotidase: nagD; 5'/3'-nucleotidase: surE; 5'-deoxynucleotidase: yfbR; pyrimidine 5'-nucleotidase: yjjG; 5'-nucleotidase / UDP-sugar diphosphatase: ushA.
  dCMP <=> dCDP. ATP + dCMP <=> ADP + dCDP (R01665, EC 2.7.4.25). Catalysed by CMP/dCMP kinase: cmk.
  2'-Deoxy-5-hydroxymethylcytidine-5'-diphosphate => 2'-Deoxy-5-hydroxymethylcytidine-5'-triphosphate. 2'-Deoxy-5-hydroxymethylcytidine-5'-diphosphate + ATP <=> 2'-Deoxy-5-hydroxymethylcytidine-5'-triphosphate + ADP (R00139, EC 2.7.4.6). Catalysed by nucleoside-diphosphate kinase: ndk.
  Deoxycytidine => Deoxyuridine. Deoxycytidine + H2O <=> Deoxyuridine + Ammonia (R02485, EC 3.5.4.5). Catalysed by cytidine deaminase: cdd (WFL_11465).
  dCTP => dUTP. dCTP + H2O <=> dUTP + Ammonia (R02325, EC 3.5.4.13). Catalysed by dCTP deaminase: dcd (WFL_10895).
  Cytidine => CMP. GTP + Cytidine <=> GDP + CMP (R00517, EC 2.7.1.48). Catalysed by uridine kinase: udk.
  Cytidine => CMP. dATP + Cytidine <=> dADP + CMP (R01548). Catalysed by uridine kinase: udk.
  Cytidine => Uridine. Cytidine + H2O <=> Uridine + Ammonia (R01878, EC 3.5.4.5). Catalysed by cytidine deaminase: cdd.
  Cytidine => CMP. dGTP + Cytidine <=> dGDP + CMP (R02091). Catalysed by uridine kinase: udk.
  Cytidine => Cytosine. Cytidine + H2O <=> Cytosine + D-Ribose (R02137, EC 3.2.2.8). Catalysed by pyrimidine-specific ribonucleoside hydrolase: rihA; ribosylpyrimidine nucleosidase: rihB; non-specific riboncleoside hydrolase: rihC.
  Cytidine => CMP. dCTP + Cytidine <=> dCDP + CMP (R02371). Catalysed by uridine kinase: udk.
  Cytidine => CMP. dUTP + Cytidine <=> dUDP + CMP (R02372). Catalysed by uridine kinase: udk.
  CTP => dCTP. CTP + Formate <=> dCTP + CO2 + H2O (R11636, EC 1.1.98.6). Catalysed by ribonucleoside-triphosphate reductase (formate): nrdD.
  5-Methylcytosine => Thymine. 5-Methylcytosine + H2O <=> Thymine + Ammonia (R01411, EC 3.5.4.1). Catalysed by cytosine/creatinine deaminase: codA.
  Pseudouridine => Pseudouridine 5'-phosphate. ATP + Pseudouridine <=> ADP + Pseudouridine 5'-phosphate (R03315, EC 2.7.1.83). Catalysed by pseudouridine kinase: psuK (WFL_11580).
  2',3'-Cyclic UMP => 3'-UMP. 2',3'-Cyclic UMP + H2O <=> 3'-UMP (R03538, EC 3.1.4.16). Catalysed by 2',3'-cyclic-nucleotide 2'-phosphodiesterase / 3'-nucleotidase: cpdB (WFL_22270).
  3'-UMP => Uridine. 3'-UMP + H2O <=> Uridine + Orthophosphate (R01877, EC 3.1.3.6). Catalysed by 2',3'-cyclic-nucleotide 2'-phosphodiesterase / 3'-nucleotidase: cpdB; 5'/3'-nucleotidase: surE.
  2',3'-Cyclic CMP => 3'-CMP. 2',3'-Cyclic CMP + H2O <=> 3'-CMP (R03929, EC 3.1.4.16). Catalysed by 2',3'-cyclic-nucleotide 2'-phosphodiesterase / 3'-nucleotidase: cpdB.
  3'-CMP => Cytidine. 3'-CMP + H2O <=> Cytidine + Orthophosphate (R02370, EC 3.1.3.6). Catalysed by 2',3'-cyclic-nucleotide 2'-phosphodiesterase / 3'-nucleotidase: cpdB; 5'/3'-nucleotidase: surE.

The pathway described above: Pyrimidine metabolism - Escherichia coli W
KEGG pathway ell00240
Class: Metabolism > Nucleotide metabolism

Modules complete in this genome:
  De novo pyrimidine biosynthesis, glutamine (+ PRPP) => UMP (M00051)
  Pyrimidine ribonucleotide biosynthesis, UMP => UDP/UTP,CDP/CTP (M00052)
  Deoxyribonucleotide biosynthesis, ADP/GDP/CDP/UDP => dATP/dGTP/dCTP/dUTP (M00053)
  Pyrimidine deoxyribonucleotide biosynthesis, UDP => dTTP (M00938)
  Pyrimidine degradation, uracil => 3-hydroxypropanoate (M00939)
